# Nitrogen cycle - Nocardia yamanashiensis
KEGG pathway nya01310
Organism: Nocardia yamanashiensis (Prokaryotes > Bacteria > Actinomycetota > Nocardia)
Genes are placed on KEGG's reference pathway by orthology. The organism may not use every step.
Class: Pathway map

This map is essentially the same as map00910 Nitrogen metabolism, but an emphasis here is how chemical compounds are transformed as a biogeochemical cycle and how different microorganisms are involved in specific transformation processes represented by KEGG module M numbers. They include: nitrogen fixation of converting atmospheric nitrogen to ammonia by diazotrophs, such as Rhizobium and Klebsiella, nitrification or oxidation of ammonia to nitrite and nitrate by denitrifying bacteria, such as Nitrosospira, denitrification or reduction of nitrate ultimately to molecular nitrogen by denitrifying bacteria, such as Pseudomonas, dissimilatory nitrate reduction from nitrate to ammonia by many bacteria including Enterobacteria, and annamox or anaerobic ammonium oxidation for conversion of nitrite and ammonium ion directly to molecular nitrogen by certain Planctomycetota. In the nitrogen cycle, eukaryotes are involved only in the energy-consuming assimilatory nitrate reduction. More details of organism groups responsible for each transformation step can be viewed from Taxonomy mapping.

Dissimilatory nitrate reduction, nitrate => ammonia (module M00530, complete in this genome)
Step 1: Nitrate => Nitrite. Nitrite + Acceptor + H2O <=> Nitrate + Reduced acceptor (R00798, EC 1.7.99.-). Catalysed by nitrate reductase / nitrite oxidoreductase, alpha subunit: LTV02_00305, LTV02_20240; nitrate reductase / nitrite oxidoreductase, beta subunit: narH (LTV02_00310), narH (LTV02_20245); nitrate reductase gamma subunit: narI (LTV02_00320), LTV02_17055, narI (LTV02_20255). Alternatively: Nitrate + Hydroquinone <=> Nitrite + Quinone + H2O (R09497, EC 1.7.5.1). Catalysed by nitrate reductase / nitrite oxidoreductase, alpha subunit: LTV02_00305, LTV02_20240; nitrate reductase / nitrite oxidoreductase, beta subunit: narH; nitrate reductase gamma subunit: narI, LTV02_17055.
Step 2: Nitrite => Ammonia. Ammonia + 3 NAD+ + 2 H2O <=> Nitrite + 3 NADH + 3 H+ (R00787, EC 1.7.1.15). Catalysed by nitrite reductase (NADH) large subunit: nirB (LTV02_20330); nitrite reductase (NADH) small subunit: nirD (LTV02_20325).

Modules complete in this genome
Dissimilatory nitrate reduction, nitrate => ammonia (M00530)
